Glycine, serine, alanine, and threonine metabolism in Enterococcus faecalis T9
Subsystem of AGORA2 Enterococcus faecalis T9, a genome-scale metabolic model of Enterococcus faecalis T9, version 2.01. It holds 12 reactions and 11 genes.

1. aspartate kinase, irreversible (ASPKi)
   L-aspartate + ATP => 4-Phospho-L-aspartate + ADP  (cytosol)
   Genes: 1169294.3.301.peg

2. aspartate-semialdehyde dehydrogenase (ASAD), EC 1.2.1.11
   L-Aspartate 4-semialdehyde + NADP+ + phosphate <=> 4-Phospho-L-aspartate + H+ + NADPH  (cytosol)
   Genes: 1169294.3.1101_2.peg

3. Choline sulfate sulfohydrolase (CHOLSH), EC 3.1.6.6
   Choline sulfate + H2O => Choline + H+ + sulfate  (cytosol)
   Genes: WMU_RS16565 or WMU_RS07770

4. glycine cleavage complex (GCCb), EC 2.1.2.10
   S-Aminomethyldihydrolipoylprotein + 5,6,7,8-Tetrahydrofolate => Dihydrolipolprotein + 5,10-Methylenetetrahydrofolate + Ammonium  (cytosol)
   Genes: WMU_RS14535 and unknown gene

5. glycine-cleavage complex (GCCc), EC 1.8.1.4
   Dihydrolipolprotein + NAD+ => H+ + Lipoylprotein + NADH  (cytosol)
   Genes: (unknown gene and WMU_RS14535) or unknown genes and WMU_RS14535)

6. Glycine Hydroxymethyltransferase, Reversible (GHMT2r), EC 2.1.2.1
   L-serine + 5,6,7,8-Tetrahydrofolate <=> Glycine + H2O + 5,10-Methylenetetrahydrofolate  (cytosol)
   Genes: 1169294.3.2171.peg

7. homoserine dehydrogenase (NADH) (HSDx), EC 1.1.1.3
   L-homoserine + NAD+ <=> L-Aspartate 4-semialdehyde + H+ + NADH  (cytosol)
   Genes: 1169294.3.2095.peg

8. homoserine dehydrogenase (NADPH) (HSDy), EC 1.1.1.3
   L-homoserine + NADP+ <=> L-Aspartate 4-semialdehyde + H+ + NADPH  (cytosol)
   Genes: 1169294.3.2095.peg

9. homoserine kinase (HSK), EC 2.7.1.39
   ATP + L-homoserine => ADP + H+ + O-phosphonato-L-homoserine(2-)  (cytosol)
   Genes: 1169294.3.2093_6.peg

10. Threonine Synthase (THRS), EC 4.2.3.1
   H2O + O-phosphonato-L-homoserine(2-) => phosphate + L-threonine  (cytosol)
   Genes: 1169294.3.2094.peg

11. 3-Phospho-D-glycerateNAD+ 2-oxidoreductase (PGCDr), EC 1.1.1.95
   3-Phospho-D-glycerate + NAD+ <=> 3-phosphonatooxypyruvate(3-) + H+ + NADH  (cytosol)
   Genes: 1169294.3.2709.peg

12. serine-pyruvate aminotransferase (SPTc), EC 2.6.1.51
   Pyruvate + L-serine <=> L-alanine + 3-hydroxypyruvate  (cytosol)
   Genes: WMU_RS16645 and WMU_RS16645